AGORA2 Bacillus cereus IS845 00: ROS detoxification
Organism: Bacillus cereus IS845 00
3 reactions and 23 genes.

- 2 H+ + 2 superoxide -> Hydrogen peroxide + O2 in the cytosol. Superoxide Dismutase (EC 1.15.1.1), encoded by (IGS_RS07650 or IGS_RS01740) or IGS_RS24435 or IGS_RS04910.
- Hydrogen peroxide + Reduced thioredoxin -> 2 H2O + Oxidized thioredoxin in the cytosol. hydrogen peroxide reductase (thioredoxin) (EC 1.11.1.7), encoded by WP_000634897.1 or IGS_RS02915 or IGS_RS23330 or IGS_RS10090 or IGS_RS20655 or IGS_RS05320 or IGS_RS11860 or IGS_RS24005 or WP_001053211.1 or WP_000509955.1 or IGS_RS21235 or WP_000841313.1.
- 2 Hydrogen peroxide -> 2 H2O + O2 in the cytosol. Hydrogen-Peroxide:Hydrogen-Peroxide Oxidoreductase Ec:1.11.1.6, encoded by (WP_001069153.1 or IGS_RS17595 or IGS_RS17010 or WP_001002149.1 or WP_000500346.1 or IGS_RS22870 or WP_000392237.1) or (WP_001069153.1 or IGS_RS17595 or IGS_RS17010 or WP_001002149.1 or IGS_RS22870 or WP_000500346.1 or WP_000392237.1).